One subsystem of mbry_add_bio_from_modelseed (xinlia/BuildGEM), a genome-scale metabolic model of Methylocystis bryophila: 25 reactions.
The model file names no subsystems; reactions are grouped by the subsystem or pathway that their identifiers have in BiGG, VMH, KEGG or MetaCyc, so a group may be only a fragment of its pathway.

1. Ethanol:NADP+ oxidoreductase, EC 1.1.1.2, 1.1.1.71
   NADP + Ethanol <=> NADPH + H+ + Acetaldehyde  (cytosol)

2. Acetaldehyde:NAD+ oxidoreductase, EC 1.2.1.3, 1.2.1.5
   H2O + NAD + Acetaldehyde <=> NADH + Acetate + 2 H+  (cytosol)

3. Acetate:CoA ligase (AMP-forming), EC 6.2.1.1
   ATP + CoA + Acetate => PPi + AMP + Acetyl-CoA + H+  (cytosol)

4. acetyl-CoA:enzyme N6-(dihydrolipoyl)lysine S-acetyltransferase, EC 2.3.1.12
   Acetyl-CoA + Dihydrolipoamide <=> CoA + S-Acetyldihydrolipoamide  (cytosol)

5. Acetaldehyde:NADP+ oxidoreductase, EC 1.2.1.3, 1.2.1.4, 1.2.1.5
   H2O + NADP + Acetaldehyde <=> NADPH + Acetate + 2 H+  (cytosol)

6. Ethanol:NAD+ oxidoreductase, EC 1.1.1.1, 1.1.1.71
   NAD + Ethanol <=> NADH + H+ + Acetaldehyde  (cytosol)

7. ethanol:cytochrome c oxidoreductase, EC 1.1.2.7
   2 Cytochrome cL + Ethanol <=> 2 Ferrocytochrome cL + Acetaldehyde  (cytosol)

8. pyruvate:thiamin diphosphate acetaldehydetransferase (decarboxylating), EC 1.2.4.1, 2.2.1.6, 4.1.1.1
   CO2 + 2-Hydroxyethyl-ThPP => Pyruvate + TPP + H+  (cytosol)

9. ATP:pyruvate 2-O-phosphotransferase, EC 2.7.1.40
   ATP + Pyruvate => ADP + Phosphoenolpyruvate + H+  (cytosol)

10. 2-phospho-D-glycerate hydro-lyase (phosphoenolpyruvate-forming), EC 4.2.1.11
   2-Phospho-D-glycerate <=> H2O + Phosphoenolpyruvate  (cytosol)

11. 2-(alpha-Hydroxyethyl)thiamine diphosphate:lipoamide, EC 1.2.4.1
   Lipoamide + 2-Hydroxyethyl-ThPP => S-Acetyldihydrolipoamide + TPP  (cytosol)

12. 2-Phospho-D-glycerate 2,3-phosphomutase, EC 5.4.2.1, 5.4.2.11, 5.4.2.12
   2-Phospho-D-glycerate <=> 3-Phosphoglycerate  (cytosol)

13. ATP:3-phospho-D-glycerate 1-phosphotransferase, EC 2.7.2.3
   ATP + 3-Phosphoglycerate <=> ADP + 1,3-Bisphospho-D-glycerate  (cytosol)

14. D-Glyceraldehyde-3-phosphate:NAD+ oxidoreductase(phosphorylating), EC 1.2.1.12, 1.2.1.59
   Phosphate + NAD + Glyceraldehyde3-phosphate <=> 1,3-Bisphospho-D-glycerate + NADH + H+  (cytosol)

15. alpha-D-Glucose 1-phosphate 1,6-phosphomutase, EC 5.4.2.2, 5.4.2.5
   Glucose-1-phosphate <=> D-glucose-6-phosphate  (cytosol)

16. alpha-D-Glucose 6-phosphate ketol-isomerase, EC 5.1.3.15, 5.3.1.9
   D-glucose-6-phosphate <=> beta-D-Glucose 6-phosphate  (cytosol)

17. beta-D-Glucose 6-phosphate ketol-isomerase, EC 5.3.1.9
   beta-D-Glucose 6-phosphate <=> D-fructose-6-phosphate  (cytosol)

18. ATP:beta-D-glucose 6-phosphotransferase, EC 2.7.1.1, 2.7.1.2
   beta-D-Glucose + ATP => ADP + H+ + beta-D-Glucose 6-phosphate  (cytosol)

19. ATP:alpha-D-glucose 6-phosphotransferase, EC 2.7.1.1, 2.7.1.2
   ALPHA-D-GLUCOSE + ATP => ADP + H+ + 6-O-phosphonato-alpha-D-glucopyranose  (cytosol)

20. alpha-D-Glucose 6-phosphate ketol-isomerase, EC 5.3.1.9
   6-O-phosphonato-alpha-D-glucopyranose <=> 6-O-phosphonato-beta-D-fructofuranose  (cytosol)

21. ATP:D-fructose-6-phosphate 1-phosphotransferase, EC 2.7.1.11
   6-O-phosphonato-beta-D-fructofuranose + ATP => ADP + H+ + 1,6-di-O-phosphonato-beta-D-fructofuranose  (cytosol)

22. beta-D-fructose-1,6-bisphosphate D-glyceraldehyde-3-phosphate-lyase (glycerone-phosphate-forming), EC 4.1.2.13
   1,6-di-O-phosphonato-beta-D-fructofuranose <=> Glycerone-phosphate + Glyceraldehyde3-phosphate  (cytosol)

23. D-glyceraldehyde-3-phosphate aldose-ketose-isomerase, EC 5.3.1.1
   Glyceraldehyde3-phosphate <=> Glycerone-phosphate  (cytosol)

24. enzyme N6-(dihydrolipoyl)lysine:NAD+ oxidoreductase, EC 1.8.1.4
   Dihydrolipoamide-E + NAD <=> Enzyme N6-(lipoyl)lysine + NADH + H+  (cytosol)

25. ATP:oxaloacetate carboxy-lyase (transphosphorylating;phosphoenolpyruvate-forming), EC 4.1.1.49
   Oxaloacetate + ATP => ADP + CO2 + Phosphoenolpyruvate  (cytosol)

Subsystem: Glycolysis / Gluconeogenesis